Cardiolipin Biosynthesis CL(18:4(6Z,9Z,12Z,15Z)/18:0/22:5(7Z,10Z,13Z,16Z,19Z)/20:5(5Z,8Z,11Z,14Z,17Z)) (SMP0219612)

Organism: Homo sapiens
Category: Metabolite Pathway / Metabolic

Description
Cardiolipin (CL) is an important component of the inner mitochondrial membrane where it constitutes about 20% of the total lipid composition. It is essential for the optimal function of numerous enzymes that are involved in mitochondrial energy metabolism (Wikipedia). Cardiolipin biosynthesis occurs mainly in the mitochondria, but there also exists an alternative synthesis route for CDP-diacylglycerol that takes place in the endoplasmic reticulum. This second route may supplement this pathway. All membrane-localized enzymes are coloured dark green in the image. First, dihydroxyacetone phosphate (or glycerone phosphate) from glycolysis is used by the cytosolic enzyme glycerol-3-phosphate dehydrogenase [NAD(+)] to synthesize sn-glycerol 3-phosphate. Second, the mitochondrial outer membrane enzyme glycerol-3-phosphate acyltransferase esterifies an acyl-group to the sn-1 position of sn-glycerol 3-phosphate to form 1-acyl-sn-glycerol 3-phosphate (lysophosphatidic acid or LPA). Third, the enzyme 1-acyl-sn-glycerol-3-phosphate acyltransferase converts LPA into phosphatidic acid (PA or 1,2-diacyl-sn-glycerol 3-phosphate) by esterifying an acyl-group to the sn-2 position of the glycerol backbone. PA is then transferred to the inner mitochondrial membrane to continue cardiolipin synthesis. Fourth, magnesium-dependent phosphatidate cytidylyltransferase catalyzes the conversion of PA into CDP-diacylglycerol. Fifth, CDP-diacylglycerol--glycerol-3-phosphate 3-phosphatidyltransferase synthesizes phosphatidylglycerophosphate (PGP). Sixth, phosphatidylglycerophosphatase and protein-tyrosine phosphatase dephosphorylates PGP to form phosphatidylglycerol (PG). Last, cardiolipin synthase catalyzes the synthesis of cardiolipin by transferring a phosphatidyl group from a second CDP-diacylglycerol to PG. It requires a divalent metal cation cofactor.

Reactions among these elements
1. Dihydroxyacetone phosphate + NADH => Glycerol 3-phosphate + NAD; catalyst: Glycerol-3-phosphate dehydrogenase [NAD(+)], cytoplasmic (GPD1)
2. Stearidonoyl-CoA + Glycerol 3-phosphate => Coenzyme A + LysoPA(18:4(6Z,9Z,12Z,15Z)/0:0); catalyst: Glycerol-3-phosphate acyltransferase (GPAM)

Proteins
Glycerol-3-phosphate dehydrogenase [NAD(+)], cytoplasmic (GPD1, P21695); 1-Acyl-sn-glycerol-3-phosphate acyltransferase epsilon (AGPAT5, Q9NUQ2); Phosphatidate cytidylyltransferase 2 (CDS2, O95674); CDP-diacylglycerol--glycerol-3-phosphate 3-phosphatidyltransferase, mitochondrial (PGS1, Q32NB8); Phosphatidylglycerophosphatase and protein-tyrosine phosphatase 1 (PTPMT1, Q8WUK0); Cardiolipin synthase (CRLS1, Q9UJA2); Glycerol-3-phosphate acyltransferase

Genes in the diagram
GPAM

Metabolites
Coenzyme A; Cytidine monophosphate; Cytidine triphosphate; Dihydroxyacetone phosphate; Glycerol 3-phosphate; Hydrogen Ion; LysoPA(18:4(6Z,9Z,12Z,15Z)/0:0); NAD; NADH; PA(18:4(6Z,9Z,12Z,15Z)/18:0); PG(16:0/16:0); Phosphate; Pyrophosphate; Stearidonoyl-CoA; Stearoyl-CoA; Water

References
PMID 16678169, PMID 21173190, PMID 22409430, PMID 18238778, PMID 16460752, PMID 24549054, PMID 7772607, PMID 14702039, PMID 17974005